One subsystem of GCA_000012845.1 (dienerlab/2026_strain_course), a genome-scale metabolic model of an organism or community that the file does not name: 3 reactions and 4 genes.

1. ATP phosphohydrolase (protein-secreting), EC 7.1.2.2
   H2O + ATP => H+ + ADP + Phosphate  (cytosol)
   Genes: CP000140_1_264 or CP000140_1_825 or CP000140_1_1679

2. xenobiotic-transporting ATPase, EC 7.6.2.2
   H2O [cytosol] + ATP [cytosol] + Puromycin [cytosol] => H+ [cytosol] + ADP [cytosol] + Phosphate [cytosol] + Puromycin [extracellular space]
   Genes: CP000140_1_2456

3. Clavulanate-exporting ATPase, EC 7.6.2.2
   H2O [cytosol] + ATP [cytosol] + Clavulanate [cytosol] => H+ [cytosol] + ADP [cytosol] + Phosphate [cytosol] + Clavulanate [extracellular space]
   Genes: CP000140_1_2456

Subsystem: oleandomycin activation/inactivation